AA2 (Toepfer-Lab/C7-maize-syncom): Secondary transporters
Organism: an organism or community that the file does not name
4 reactions and 1 gene.
The model file names no subsystems; reactions are grouped by the subsystem or pathway that their identifiers have in BiGG, VMH, KEGG or MetaCyc, so a group may be only a fragment of its pathway.

1. CELBt2
   Cellobiose [extracellular space] + H+ [extracellular space] → Cellobiose [cytosol] + H+ [cytosol]
   Genes: WP_064320134.1

2. GALt2_3
   Beta D-Galactose [extracellular space] + H+ [extracellular space] → Beta D-Galactose [cytosol] + H+ [cytosol]
   Genes: WP_064320134.1

3. GLCAt2
   Alpha D-glucose [extracellular space] + H+ [extracellular space] → Alpha D-glucose [cytosol] + H+ [cytosol]
   Genes: WP_064320134.1

4. D sorbitol transport in via proton symport (SBTt2)
   H+ [extracellular space] + D-Sorbitol [extracellular space] → H+ [cytosol] + D-Sorbitol [cytosol]
   Genes: WP_064320134.1